One subsystem of LF_bin_15_pep (JianfengLiu1/Biohydrogen_GEMs_iMeta), a genome-scale metabolic model of an organism or community that the file does not name: 1 reaction.
The model file names no subsystems; reactions are grouped by the subsystem or pathway that their identifiers have in BiGG, VMH, KEGG or MetaCyc, so a group may be only a fragment of its pathway.

Boundary reactions, cytosol, leaves the system: 4-Hydroxy-benzyl alcohol.

Subsystem: Intracellular demand